One subsystem of GCA_000297775.1 (dienerlab/2026_strain_course), a genome-scale metabolic model of an organism or community that the file does not name: 7 reactions and 1 gene.

- Glycerol-3-phosphate + Menaquinone 7 -> Glycerone-phosphate + mql7 in the cytosol. glycerol-3-phosphate dehydrogenase (menaquinone 7) (EC 1.1.5.3), encoded by JH815518_1_10.
- Glycerol-3-phosphate + Ubiquinone-8 -> Glycerone-phosphate + Ubiquinol-8 in the cytosol. sn-glycerol 3-phosphate:ubiquinone-8 oxidoreductase (EC 1.1.5.3), encoded by JH815518_1_10.
- Glycerol-3-phosphate + Menaquinone 8 -> Glycerone-phosphate + Menaquinol 8 in the cytosol. glycerol-3-phosphate dehydrogenase (menaquinone-8) (EC 1.1.5.3), encoded by JH815518_1_10.
- Glycerol-3-phosphate + 2-Demethylmenaquinone 8 -> Glycerone-phosphate + 2-Demethylmenaquinol 8 in the cytosol. anaerobic glycerol-3-phosphate dehydrogenase (EC 1.1.5.3), encoded by JH815518_1_10.
- Glycerol-3-phosphate + methylmenaquinone 7 -> Glycerone-phosphate + methymenaquinol 7 in the cytosol. glycerol-3-phosphate dehydrogenase (methylmenaquinone 7) (EC 1.1.5.3), encoded by JH815518_1_10.
- Glycerol-3-phosphate + Q -> Glycerone-phosphate + QH2 in the cytosol. sn-glycerol 3-phosphate:ubiquinone oxidoreductase (EC 1.1.5.3), encoded by JH815518_1_10.
- Glycerol-3-phosphate + Chinone -> Glycerone-phosphate + Quinol in the cytosol. sn-glycerol 3-phosphate:quinone oxidoreductase (EC 1.1.5.3), encoded by JH815518_1_10.

Subsystem: glycerophosphodiester degradation